28189.7 (emmamglass/PATHGENN): Glycerophospholipid metabolism
Organism: Capnocytophaga cynodegmi
19 reactions and 11 genes.
The model file names no subsystems; reactions are grouped by the subsystem or pathway that their identifiers have in BiGG, VMH, KEGG or MetaCyc, so a group may be only a fragment of its pathway.
Gene identifiers with a prefix, such as ccyn:CGC48_01540, appear to be sequence matches in KEGG and can belong to other species.

reaction | equation | compartment | EC | gene rule | PMID
rxn07267_c: cardiolipin synthase | 2 Phosphatidylglycerol <-> Glycerol + Cardiolipin | cytosol | 2.7.8.- | ccyn:CGC48_01540 | -
rxn05963_c: Phosphatidylcholine phosphatidohydrolase | Lecithin + H2O <-> H+ + Choline + 1,2-diacyl-sn-glycerol 3-phosphate | cytosol | 3.1.4.4 | fsi:Flexsi_0525 | -
rxn06086_c: Phosphatidylethanolamine phosphatidohydrolase | Phosphatidylethanolamine + H2O <-> H+ + Aminoethanol + 1,2-diacyl-sn-glycerol 3-phosphate | cytosol | 3.1.4.4 | fsi:Flexsi_0525 | -
rxn06043_c: CTP:phosphatidate cytidyltransferase | CTP + 1,2-diacyl-sn-glycerol 3-phosphate <-> PPi + CDP-diacylglycerol | cytosol | 2.7.7.41 | ccyn:CGC48_02650 | -
rxn06045_c: CDPdiacylglycerol:sn-glycerol-3-phosphate 3-phosphatidyltransferase | CDP-diacylglycerol + Glycerol-3-phosphate <-> Phosphatidylglycerophosphate + CMP + H+ | cytosol | 2.7.8.5 | ccyn:CGC48_09195 | -
rxn06090_c: Phsophatidyl-L-serine carboxy-lyase | ps_BS + H+ <-> CO2 + Phosphatidylethanolamine | cytosol | 4.1.1.65 | ccyn:CGC48_00020 | -
rxn06088_c: Phosphatidylethanolamine 2-acylhydrolase | H2O + Phosphatidylethanolamine <-> L-2-Lysophosphatidylethanolamine + Carboxylic acid + H+ | cytosol | 3.1.1.4 | ccyn:CGC48_06750 | -
rxn02450_c: L-2-Lysophosphatidylethanolamine aldehydohydrolase | L-1-Lysophosphatidylethanolamine + H2O <-> Carboxylic acid + H+ + Glycerophosphoethanolamine | cytosol | 3.1.1.5 | rhg:EXZ61_03770 | -
rxn06375_c: 1-Acyl-sn-glycero-3-phosphoethanolamine aldehydohydrolase | L-2-Lysophosphatidylethanolamine + H2O <-> Carboxylic acid + H+ + Glycerophosphoethanolamine | cytosol | 3.1.1.5 | rhg:EXZ61_03770 or tpty:NCTC11468_01450 | -
rxn15666_c: 2-Lysophosphatidylcholine Acylhydrolase | 2-Lysolecithin + H2O <-> Carboxylic acid + H+ + Glycerophosphocholine | cytosol | 3.1.1.5 | rhg:EXZ61_03770 or tpty:NCTC11468_01450 | -
rxn06562_c: Phosphatidylserine 1-acylhydrolase | H2O + ps_BS <-> 2-Acyl-sn-glycero-3-phosphoserine + Carboxylic acid + H+ | cytosol | 3.1.1.32 | ccyn:CGC48_06750 | -
rxn06089_c: Phosphatidylethanolamine 1-acylhydrolase | H2O + Phosphatidylethanolamine <-> Carboxylic acid + H+ + L-1-Lysophosphatidylethanolamine | cytosol | 3.1.1.32 | ccyn:CGC48_06750 | -
rxn33398_c: Sn-Glycero-3-Phosphocholine Glycerophosphohydrolase | Glycerophosphocholine + H2O -> Choline + H+ + Glycerol-3-phosphate | cytosol | 3.1.4.2, 3.1.4.46 | plp:Ple7327_1998 or euz:DVS28_a5011 | -
rxn37873_c: 1.1.1.8-RXN | NAD + Glycerol-3-phosphate <-> NADH + H+ + Glycerone-phosphate | cytosol | 1.1.1.8, 1.1.1.94 | ccyn:CGC48_05740 | -
rxn31786_c: Glycerol-3-Phosphate Dehydrogenase (Nad(P)+)-(Nadp) | NADP + Glycerol-3-phosphate <-> NADPH + H+ + Glycerone-phosphate | cytosol | 1.1.1.94 | ccyn:CGC48_05740 | -
rxn15365_c: 2-Acyl-sn-glycero-3-phosphocholine acylhydrolase | 3-Lysolecithin + H2O <-> Fatty acid + H+ + Glycerophosphocholine | cytosol | 3.1.1.5 | rhg:EXZ61_03770 | -
rxn15169_c: Phosphatidylcholine 2-acylhydrolase | H2O + Lecithin <-> H+ + 2-Lysolecithin + Fatty acid | cytosol | 3.1.1.4 | ccyn:CGC48_06750 | -
rxn15170_c: Phosphatidylcholine 1-acylhydrolase | H2O + Lecithin <-> H+ + 3-Lysolecithin + Fatty acid | cytosol | 3.1.1.32 | ccyn:CGC48_06750 | -
rxn29959_c: Glycerophosphodiester phosphodiesterase (Glycerophosphoethanolamine) | Glycerophosphoethanolamine + H2O -> Glycerol-3-phosphate + Aminoethanol + H+ | cytosol | 3.1.4.2, 3.1.4.46 | plp:Ple7327_1998 or euz:DVS28_a5011 | -